Fructose and mannose metabolism - Chlamydia psittaci C19/98
KEGG pathway chc00051
Organism: Chlamydia psittaci C19/98 (Prokaryotes > Bacteria > Chlamydiota > Chlamydia)
The steps and any description are KEGG's general ones. This genome's genes are matched to them by orthology.
Class: Metabolism > Carbohydrate metabolism

[Reactions]
D-Mannose 6-phosphate <=> D-Mannose 1-phosphate (R01818, EC 5.4.2.8). Catalysed by phosphomannomutase: CPS0C_0380.
D-Fructose 6-phosphate => D-Fructose 1,6-bisphosphate. ATP + D-Fructose 6-phosphate <=> ADP + D-Fructose 1,6-bisphosphate (R00756, EC 2.7.1.11). Catalysed by 6-phosphofructokinase 1: CPS0C_0660.
D-Fructose 6-phosphate <=> D-Fructose 1,6-bisphosphate. Diphosphate + D-Fructose 6-phosphate <=> Orthophosphate + D-Fructose 1,6-bisphosphate (R00764, EC 2.7.1.90). Catalysed by diphosphate-dependent phosphofructokinase: CPS0C_0662.
D-Fructose 1,6-bisphosphate <=> D-Glyceraldehyde 3-phosphate. D-Fructose 1,6-bisphosphate <=> Glycerone phosphate + D-Glyceraldehyde 3-phosphate (R01068, EC 4.1.2.13). Catalysed by fructose-bisphosphate aldolase, class I: CPS0C_0550.
D-Glyceraldehyde 3-phosphate <=> Glycerone phosphate (R01015, EC 5.3.1.1). Catalysed by triosephosphate isomerase (TIM): tpiA (CPS0C_0346).
D-Fructose 1-phosphate <=> Glycerone phosphate + D-Glyceraldehyde (R02568, EC 4.1.2.13). Catalysed by fructose-bisphosphate aldolase, class I: CPS0C_0550.
